AGORA2 Staphylococcus aureus subsp aureus WW2703 97: Fatty acid oxidation
Organism: Staphylococcus aureus subsp aureus WW2703 97
9 reactions and 8 genes.

- Acetyl-CoA + Butanoyl-CoA <-> 3-Oxohexanoyl-CoA + Coenzyme A in the cytosol. acetyl-CoA C-acyltransferase (butanoyl-CoA) (r) (EC 2.3.1.16), encoded by (SAYG_RS08770 or SAYG_RS07110 or SAYG_RS07710) or (SAYG_RS07710 or SAYG_RS08770).
- Acetyl-CoA + Hexanoyl-CoA (n-C6:0CoA) <-> 3-Oxooctanoyl-CoA + Coenzyme A in the cytosol. acetyl-CoA C-acyltransferase (hexanoyl-CoA) (r) (EC 2.3.1.16), encoded by SAYG_RS07110 or SAYG_RS08770 or SAYG_RS07710.
- Acetyl-CoA + Octanoyl-CoA (n-C8:0CoA) <-> 3-Oxodecanoyl-CoA + Coenzyme A in the cytosol. acetyl-CoA C-acyltransferase (octanoyl-CoA) (r) (EC 2.3.1.16), encoded by SAYG_RS07710 or SAYG_RS07110 or SAYG_RS08770.
- Acetyl-CoA + Decanoyl-CoA (n-C10:0CoA) <-> 3-Oxododecanoyl-CoA + Coenzyme A in the cytosol. acetyl-CoA C-acyltransferase (decanoyl-CoA) (r) (EC 2.3.1.16), encoded by SAYG_RS07710 or SAYG_RS08770 or SAYG_RS07110.
- Acetyl-CoA + Dodecanoyl-CoA (n-C12:0CoA) <-> 3-Oxotetradecanoyl-CoA + Coenzyme A in the cytosol. acetyl-CoA C-acyltransferase (dodecanoyl-CoA) (r) (EC 2.3.1.16), encoded by SAYG_RS07710 or SAYG_RS07110 or SAYG_RS08770.
- Acetyl-CoA + Tetradecanoyl-CoA (n-C14:0CoA) <-> 3-oxopalmitoyl-CoA(4-) + Coenzyme A in the cytosol. acetyl-CoA C-acyltransferase (tetradecanoyl-CoA) (r) (EC 2.3.1.16), encoded by SAYG_RS07110 or SAYG_RS08770 or SAYG_RS07710.
- Acetyl-CoA + ATP + Bicarbonate -> ADP + proton + Malonyl-CoA + hydrogenphosphate in the cytosol. Acetyl Coenzyme A Carboxylase (EC 6.4.1.2), encoded by SAYG_RS13570 or SAYG_RS13575.
- acyl carrier protein + Malonyl-CoA <-> Coenzyme A + Malonyl-[acyl-carrier protein] in the cytosol. Malonyl Coenzyme A-Acp Transacylase (EC 2.3.1.85), encoded by SAYG_RS11710.
- acyl carrier protein + Acetyl-CoA <-> Acetyl-ACP + Coenzyme A in the cytosol. Acetyl Coenzyme A Acp Transacylase (EC 2.3.1.38), encoded by SAYG_RS10520 and SAYG_RS10525.

Genes: SAYG_RS08770, SAYG_RS07110, SAYG_RS07710, SAYG_RS13570, SAYG_RS13575, SAYG_RS10520, SAYG_RS10525, SAYG_RS11710